A KEGG organism pathway
Organism: Alkaliphilus metalliredigens (Prokaryotes > Bacteria > Clostridia > Alkaliphilus) (part 3 of 6)
Genes are placed on KEGG's reference pathway by orthology. The organism may not use every step.

Reaction sequence 38 (genes listed for only part of it):
Step 8: Succinyl-CoA <=> 2-Oxoglutarate. 2 Reduced ferredoxin + Succinyl-CoA + CO2 + 2 H+ <=> 2 Oxidized ferredoxin + 2-Oxoglutarate + CoA (R01197, EC 1.2.7.11, 1.2.7.3). Catalysed by 2-oxoglutarate/2-oxoacid ferredoxin oxidoreductase subunit alpha: Amet_1199, Amet_1213, Amet_2634, Amet_4305, Amet_4429; 2-oxoglutarate/2-oxoacid ferredoxin oxidoreductase subunit beta: Amet_1198, Amet_1212, Amet_2633, Amet_4304, Amet_4428; 2-oxoglutarate ferredoxin oxidoreductase subunit delta: Amet_2635, Amet_4306, Amet_4430; 2-oxoglutarate ferredoxin oxidoreductase subunit gamma: Amet_2632, Amet_4303, Amet_4427.
Step 9: 2-Oxoglutarate <=> Isocitrate. Reaction R00267. No gene is listed for this step.
Step 10: Isocitrate <=> cis-Aconitate. Isocitrate <=> cis-Aconitate + H2O (R01900, EC 4.2.1.3). Catalysed by aconitate hydratase A / 2-methylisocitrate dehydratase: Amet_1320.
Step 11: cis-Aconitate <=> Citrate. Citrate <=> cis-Aconitate + H2O (R01325, EC 4.2.1.3). Catalysed by aconitate hydratase A / 2-methylisocitrate dehydratase: Amet_1320.
Step 12: Citrate <=> (3S)-Citryl-CoA. Reaction R01322. No gene is listed for this step.
Step 13: (3S)-Citryl-CoA <=> Oxaloacetate + Acetyl-CoA. Reaction R00354. No gene is listed for this step.

Reaction sequence 39 (genes listed for only part of it):
Step 1: GTP <=> 2,5-Diamino-6-(5-phospho-D-ribosylamino)pyrimidin-4(3H)-one. GTP + 4 H2O <=> Formate + 2,5-Diamino-6-(5-phospho-D-ribosylamino)pyrimidin-4(3H)-one + 2 Orthophosphate (R00425, EC 3.5.4.25). Catalysed by 3,4-dihydroxy 2-butanone 4-phosphate synthase / GTP cyclohydrolase II: Amet_1020.
Step 2: 2,5-Diamino-6-(5-phospho-D-ribosylamino)pyrimidin-4(3H)-one <=> 5-Amino-6-(5'-phosphoribosylamino)uracil. 2,5-Diamino-6-(5-phospho-D-ribosylamino)pyrimidin-4(3H)-one + H2O <=> 5-Amino-6-(5'-phosphoribosylamino)uracil + Ammonia (R03459, EC 3.5.4.26). Catalysed by diaminohydroxyphosphoribosylaminopyrimidine deaminase / 5-amino-6-(5-phosphoribosylamino)uracil reductase: Amet_1018.
Step 3: 5-Amino-6-(5'-phosphoribosylamino)uracil <=> 5-Amino-6-(5'-phospho-D-ribitylamino)uracil. 5-Amino-6-(5'-phospho-D-ribitylamino)uracil + NADP+ <=> 5-Amino-6-(5'-phosphoribosylamino)uracil + NADPH + H+ (R03458, EC 1.1.1.193). Catalysed by diaminohydroxyphosphoribosylaminopyrimidine deaminase / 5-amino-6-(5-phosphoribosylamino)uracil reductase: Amet_1018.
Step 4: 5-Amino-6-(5'-phospho-D-ribitylamino)uracil <=> 5-Amino-6-(1-D-ribitylamino)uracil. Reaction R07280. No gene is listed for this step.
Step 5: New starting compound: D-Ribulose 5-phosphate <=> L-3,4-Dihydroxybutan-2-one 4-phosphate. D-Ribulose 5-phosphate <=> L-3,4-Dihydroxybutan-2-one 4-phosphate + Formate (R07281, EC 4.1.99.12). Catalysed by 3,4-dihydroxy 2-butanone 4-phosphate synthase / GTP cyclohydrolase II: Amet_1020.
Step 6: 5-Amino-6-(1-D-ribitylamino)uracil + L-3,4-Dihydroxybutan-2-one 4-phosphate <=> 6,7-Dimethyl-8-(D-ribityl)lumazine. 5-Amino-6-(1-D-ribitylamino)uracil + L-3,4-Dihydroxybutan-2-one 4-phosphate <=> 6,7-Dimethyl-8-(D-ribityl)lumazine + 2 H2O + Orthophosphate (R04457, EC 2.5.1.78). Catalysed by 6,7-dimethyl-8-ribityllumazine synthase: Amet_1021.
Step 7: 6,7-Dimethyl-8-(D-ribityl)lumazine <=> Riboflavin. 2 6,7-Dimethyl-8-(D-ribityl)lumazine <=> Riboflavin + 5-Amino-6-(1-D-ribitylamino)uracil (R00066, EC 2.5.1.9). Catalysed by riboflavin synthase: Amet_1019.
Step 8: Riboflavin <=> FMN. ATP + Riboflavin <=> ADP + FMN (R00549, EC 2.7.1.26). Catalysed by riboflavin kinase / FMN adenylyltransferase: Amet_2669.
Step 9: FMN <=> FAD. ATP + FMN <=> Diphosphate + FAD (R00161, EC 2.7.7.2). Catalysed by riboflavin kinase / FMN adenylyltransferase: Amet_2669.

Reaction sequence 40 (genes listed for only part of it):
Step 1: Acetyl-CoA + Oxaloacetate <=> Citrate. Reaction R00351. No gene is listed for this step.
Step 2: Citrate <=> Isocitrate. Reaction R01325 (Amet_1320), as in step 11 of reaction sequence 38. Then: Reaction R01900 (Amet_1320), as in step 10 of reaction sequence 38. Alternatively: Citrate <=> Isocitrate (R01324, EC 4.2.1.3). Catalysed by aconitate hydratase A / 2-methylisocitrate dehydratase: Amet_1320.
Step 3: Isocitrate <=> 2-Oxoglutarate. Isocitrate + NAD+ <=> 2-Oxoglutarate + CO2 + NADH + H+ (R00709, EC 1.1.1.41). Catalysed by isocitrate dehydrogenase (NAD+): Amet_1319.
Step 4: 2-Oxoglutarate + Enzyme N6-(lipoyl)lysine => [Dihydrolipoyllysine-residue succinyltransferase] S-succinyldihydrolipoyllysine. Reaction R00621 then R03316 or R01700. No gene is listed for this step.
Step 5: [Dihydrolipoyllysine-residue succinyltransferase] S-succinyldihydrolipoyllysine => Succinyl-CoA + Enzyme N6-(dihydrolipoyl)lysine. Reaction R02570. No gene is listed for this step.
Step 6: Enzyme N6-(dihydrolipoyl)lysine <=> Enzyme N6-(lipoyl)lysine. Reaction R07618 (Amet_1254, Amet_2023), as in step 4 of reaction sequence 24.
Alternative to steps 4-5: 2-Oxoglutarate <=> Succinyl-CoA. Reaction R01197 (Amet_1199, Amet_1213, Amet_2634, Amet_4305, Amet_4429, Amet_1198, Amet_1212, Amet_2633, Amet_4304, Amet_4428, Amet_2635, Amet_4306, Amet_4430, Amet_2632, Amet_4303, Amet_4427), as in step 8 of reaction sequence 38.
Step 7: Succinyl-CoA <=> Succinate. Reaction R00405 (Amet_0485, Amet_0484), as in step 7 of reaction sequence 38.
Step 8: Succinate <=> Fumarate. Reaction R02164. No gene is listed for this step.
Step 9: Fumarate <=> (S)-Malate. Reaction R01082 (Amet_3413, Amet_3412), as in step 5 of reaction sequence 38.
Step 10: (S)-Malate <=> Oxaloacetate. Reaction R00342 or R00361. No gene is listed for this step.

Reaction sequence 41 (genes listed for only part of it):
Step 1: L-Aspartate <=> 4-Phospho-L-aspartate. Reaction R00480 (Amet_0935, Amet_3194, Amet_3407), as in step 1 of reaction sequence 9.
Step 2: 4-Phospho-L-aspartate <=> L-Aspartate 4-semialdehyde. Reaction R02291 (Amet_3198), as in step 2 of reaction sequence 9.
Step 3: L-Aspartate 4-semialdehyde <=> L-Homoserine. Reaction R01773 (Amet_0566), as in step 3 of reaction sequence 13. Alternatively: Reaction R01775 (Amet_0566), as in step 3 of reaction sequence 13.
Step 4: L-Homoserine <=> O-Succinyl-L-homoserine. Succinyl-CoA + L-Homoserine <=> CoA + O-Succinyl-L-homoserine (R01777, EC 2.3.1.46). Catalysed by homoserine O-succinyltransferase/O-acetyltransferase: Amet_3708.
Step 5: O-Succinyl-L-homoserine <=> L-Cystathionine. O-Succinyl-L-homoserine + L-Cysteine <=> L-Cystathionine + Succinate (R03260, EC 2.5.1.48). Catalysed by cystathionine gamma-synthase: Amet_3707.
Step 6: From the product of step 3: L-Homoserine <=> O-Phospho-L-homoserine. Reaction R01771 (Amet_0568), as in step 4 of reaction sequence 13.
Step 7: O-Phospho-L-homoserine <=> L-Cystathionine. Reaction R13363. No gene is listed for this step.
Step 8: L-Cystathionine <=> L-Homocysteine. Reaction R01286. No gene is listed for this step.
Step 9: L-Homocysteine <=> L-Methionine. 5-Methyltetrahydrofolate + L-Homocysteine <=> Tetrahydrofolate + L-Methionine (R00946, EC 2.1.1.13). Catalysed by 5-methyltetrahydrofolate--homocysteine methyltransferase: Amet_3373.

Reaction sequence 42 (genes listed for only part of it):
Step 1: D-Glyceraldehyde 3-phosphate + Pyruvate <=> 1-Deoxy-D-xylulose 5-phosphate. Pyruvate + D-Glyceraldehyde 3-phosphate <=> 1-Deoxy-D-xylulose 5-phosphate + CO2 (R05636, EC 2.2.1.7). Catalysed by 1-deoxy-D-xylulose-5-phosphate synthase: Amet_2508.
Step 2: 1-Deoxy-D-xylulose 5-phosphate <=> 2-C-Methyl-D-erythritol 4-phosphate. 2-C-Methyl-D-erythritol 4-phosphate + NADP+ <=> 1-Deoxy-D-xylulose 5-phosphate + NADPH + H+ (R05688, EC 1.1.1.267). Catalysed by 1-deoxy-D-xylulose-5-phosphate reductoisomerase: Amet_2682.
Step 3: 2-C-Methyl-D-erythritol 4-phosphate <=> 4-(Cytidine 5'-diphospho)-2-C-methyl-D-erythritol. 2-C-Methyl-D-erythritol 4-phosphate + CTP <=> 4-(Cytidine 5'-diphospho)-2-C-methyl-D-erythritol + Diphosphate (R05633, EC 2.7.7.60). Catalysed by 2-C-methyl-D-erythritol 4-phosphate cytidylyltransferase: Amet_4506.
Step 4: 4-(Cytidine 5'-diphospho)-2-C-methyl-D-erythritol <=> 2-Phospho-4-(cytidine 5'-diphospho)-2-C-methyl-D-erythritol. 4-(Cytidine 5'-diphospho)-2-C-methyl-D-erythritol + ATP <=> 2-Phospho-4-(cytidine 5'-diphospho)-2-C-methyl-D-erythritol + ADP (R05634, EC 2.7.1.148). Catalysed by 4-diphosphocytidyl-2-C-methyl-D-erythritol kinase: Amet_4604.
Step 5: 2-Phospho-4-(cytidine 5'-diphospho)-2-C-methyl-D-erythritol <=> 2-C-Methyl-D-erythritol 2,4-cyclodiphosphate. 2-Phospho-4-(cytidine 5'-diphospho)-2-C-methyl-D-erythritol <=> 2-C-Methyl-D-erythritol 2,4-cyclodiphosphate + CMP (R05637, EC 4.6.1.12). Catalysed by 2-C-methyl-D-erythritol 2,4-cyclodiphosphate synthase: Amet_4505.
Step 6: 2-C-Methyl-D-erythritol 2,4-cyclodiphosphate <=> 1-Hydroxy-2-methyl-2-butenyl 4-diphosphate. 2-C-Methyl-D-erythritol 2,4-cyclodiphosphate + 2 Reduced ferredoxin <=> 1-Hydroxy-2-methyl-2-butenyl 4-diphosphate + H2O + 2 Oxidized ferredoxin (R08689, EC 1.17.7.1). Catalysed by (E)-4-hydroxy-3-methylbut-2-enyl-diphosphate synthase: Amet_2680. Alternatively: 1-Hydroxy-2-methyl-2-butenyl 4-diphosphate + H2O + Oxidized flavodoxin <=> 2-C-Methyl-D-erythritol 2,4-cyclodiphosphate + Reduced flavodoxin (R10859, EC 1.17.7.3). Catalysed by (E)-4-hydroxy-3-methylbut-2-enyl-diphosphate synthase: Amet_2680.
Step 7: 1-Hydroxy-2-methyl-2-butenyl 4-diphosphate <=> Isopentenyl diphosphate. 1-Hydroxy-2-methyl-2-butenyl 4-diphosphate + 2 Reduced ferredoxin + 2 H+ <=> Isopentenyl diphosphate + 2 Oxidized ferredoxin + H2O (R05884, EC 1.17.7.4). Catalysed by 4-hydroxy-3-methylbut-2-en-1-yl diphosphate reductase: Amet_2625.
Step 8: Isopentenyl diphosphate <=> Dimethylallyl diphosphate. Reaction R01123. No gene is listed for this step.

Reaction sequence 43 (genes listed for only part of it):
Step 1: Sulfur-carrier protein <=> Adenylyl-[sulfur-carrier protein]. Sulfur-carrier protein + ATP <=> Adenylyl-[sulfur-carrier protein] + Diphosphate (R07459, EC 2.7.7.73). Catalysed by sulfur carrier protein ThiS adenylyltransferase: Amet_4236.
Step 2: Adenylyl-[sulfur-carrier protein] <=> Thiocarboxy-[sulfur-carrier protein]. [Enzyme]-S-sulfanylcysteine + Adenylyl-[sulfur-carrier protein] + Reduced acceptor <=> AMP + Thiocarboxy-[sulfur-carrier protein] + [Enzyme]-cysteine + Acceptor (R07461, EC 2.8.1.4). Catalysed by tRNA uracil 4-sulfurtransferase: Amet_2206.
Step 3: New starting compound: L-Tyrosine <=> Iminoglycine. L-Tyrosine + S-Adenosyl-L-methionine + Reduced acceptor <=> Iminoglycine + 4-Cresol + 5'-Deoxyadenosine + L-Methionine + Acceptor (R10246, EC 4.1.99.19). Catalysed by 2-iminoacetate synthase: Amet_4105, Amet_4234.
Step 4: 1-Deoxy-D-xylulose 5-phosphate + Iminoglycine + Thiocarboxy-[sulfur-carrier protein] <=> 2-[(2R,5Z)-2-Carboxy-4-methylthiazol-5(2H)-ylidene]ethyl phosphate. 1-Deoxy-D-xylulose 5-phosphate + Iminoglycine + Thiocarboxy-[sulfur-carrier protein] <=> 2-[(2R,5Z)-2-Carboxy-4-methylthiazol-5(2H)-ylidene]ethyl phosphate + Sulfur-carrier protein + 2 H2O (R10247, EC 2.8.1.10). Catalysed by thiazole synthase: Amet_4235.
Step 5: 2-[(2R,5Z)-2-Carboxy-4-methylthiazol-5(2H)-ylidene]ethyl phosphate <=> 2-(2-Carboxy-4-methylthiazol-5-yl)ethyl phosphate. Reaction R09977. No gene is listed for this step.
Step 6: New starting compound: Aminoimidazole ribotide <=> 4-Amino-2-methyl-5-(phosphooxymethyl)pyrimidine. Aminoimidazole ribotide + S-Adenosyl-L-methionine <=> 4-Amino-2-methyl-5-(phosphooxymethyl)pyrimidine + 5'-Deoxyadenosine + L-Methionine + Formate + CO (R03472, EC 4.1.99.17). Catalysed by phosphomethylpyrimidine synthase: Amet_4233.
Step 7: 4-Amino-2-methyl-5-(phosphooxymethyl)pyrimidine <=> 4-Amino-5-hydroxymethyl-2-methylpyrimidine diphosphate. Reaction R04509 (Amet_1249), as in step 3 of reaction sequence 27.
Step 8: 4-Amino-5-hydroxymethyl-2-methylpyrimidine diphosphate + 2-(2-Carboxy-4-methylthiazol-5-yl)ethyl phosphate <=> Thiamin monophosphate. 4-Amino-5-hydroxymethyl-2-methylpyrimidine diphosphate + 2-(2-Carboxy-4-methylthiazol-5-yl)ethyl phosphate <=> Thiamin monophosphate + Diphosphate + CO2 (R10712, EC 2.5.1.3). Catalysed by thiamine-phosphate pyrophosphorylase: Amet_1247, Amet_4232.
Step 9: Thiamin monophosphate <=> Thiamin diphosphate. Reaction R00617. No gene is listed for this step.

Reaction sequence 44 (genes listed for only part of it):
Step 1: L-Methionine <=> S-Adenosyl-L-methionine. Orthophosphate + Diphosphate + S-Adenosyl-L-methionine <=> ATP + L-Methionine + H2O (R00177, EC 2.5.1.6). Catalysed by S-adenosylmethionine synthetase: Amet_0716, Amet_4040.
Step 2: S-Adenosyl-L-methionine <=> S-Adenosylmethioninamine. Reaction R00178 (Amet_2648, Amet_2821), as in step 3 of reaction sequence 19.
Step 3: S-Adenosylmethioninamine <=> 5'-Methylthioadenosine. Reaction R01920 (Amet_2649), as in step 4 of reaction sequence 19.
Step 4: 5'-Methylthioadenosine <=> 5-Methylthio-D-ribose. 5'-Methylthioadenosine + H2O <=> Adenine + 5-Methylthio-D-ribose (R01401, EC 3.2.2.9). Catalysed by adenosylhomocysteine nucleosidase: Amet_2799.
Step 5: 5-Methylthio-D-ribose <=> S-Methyl-5-thio-D-ribose 1-phosphate. ATP + 5-Methylthio-D-ribose <=> ADP + S-Methyl-5-thio-D-ribose 1-phosphate (R04143, EC 2.7.1.100). Catalysed by 5-methylthioribose kinase: Amet_3756.
Alternative to steps 4-5: 5'-Methylthioadenosine <=> S-Methyl-5-thio-D-ribose 1-phosphate. 5'-Methylthioadenosine + Orthophosphate <=> Adenine + S-Methyl-5-thio-D-ribose 1-phosphate (R01402, EC 2.4.2.28). Catalysed by purine-nucleoside/S-methyl-5'-thioadenosine phosphorylase / adenosine deaminase: Amet_2867.
Step 6: S-Methyl-5-thio-D-ribose 1-phosphate <=> S-Methyl-5-thio-D-ribulose 1-phosphate (R04420, EC 5.3.1.23). Catalysed by methylthioribose-1-phosphate isomerase: Amet_3757.
Step 7: S-Methyl-5-thio-D-ribulose 1-phosphate <=> 2,3-Diketo-5-methylthiopentyl-1-phosphate. Reaction R07392. No gene is listed for this step.
Step 8: 2,3-Diketo-5-methylthiopentyl-1-phosphate <=> 2-Hydroxy-3-keto-5-methylthiopentenyl-1-phosphate. Reaction R07393. No gene is listed for this step.
Step 9: 2-Hydroxy-3-keto-5-methylthiopentenyl-1-phosphate <=> 1,2-Dihydroxy-5-(methylthio)pent-1-en-3-one. Reaction R07394. No gene is listed for this step.
Step 10: 1,2-Dihydroxy-5-(methylthio)pent-1-en-3-one <=> 4-Methylthio-2-oxobutanoic acid. Reaction R07364. No gene is listed for this step.
Step 11: 4-Methylthio-2-oxobutanoic acid => L-Methionine. Reaction R07396 or R12507. No gene is listed for this step.

Reaction sequence 45 (genes listed for only part of it):
Step 1: CO2 <=> CO. CO + H2O + 2 Oxidized ferredoxin <=> CO2 + 2 Reduced ferredoxin + 2 H+ (R07157, EC 1.2.7.4). Catalysed by anaerobic carbon-monoxide dehydrogenase iron sulfur subunit: Amet_3158, Amet_3765; anaerobic carbon-monoxide dehydrogenase catalytic subunit: Amet_1177, Amet_2016, Amet_3764.
Step 2: From the substrate of step 1: CO2 <=> Formate. Reaction R00134 or R12754. No gene is listed for this step.
Step 3: Formate + Tetrahydrofolate <=> 10-Formyltetrahydrofolate. Reaction R00943 (Amet_2018, Amet_4585), as in step 4 of reaction sequence 20.
Step 4: 10-Formyltetrahydrofolate <=> 5,10-Methenyltetrahydrofolate. Reaction R01655 (Amet_2020, Amet_2019, Amet_4589), as in step 3 of reaction sequence 20.
Step 5: 5,10-Methenyltetrahydrofolate <=> 5,10-Methylenetetrahydrofolate. Reaction R01220 (Amet_2020), as in step 2 of reaction sequence 20.
Step 6: 5,10-Methylenetetrahydrofolate <=> 5-Methyltetrahydrofolate. 5-Methyltetrahydrofolate + NAD+ <=> 5,10-Methylenetetrahydrofolate + NADH + H+ (R07168, EC 1.5.1.54). Catalysed by methylenetetrahydrofolate reductase (NADH): Amet_2022, Amet_3375.
Step 7: CO + 5-Methyltetrahydrofolate => Tetrahydrofolate + Acetyl-CoA. 5-Methyltetrahydrofolate + Co(I) corrinoid protein + H+ <=> Methyl-Co(III) corrinoid protein + Tetrahydrofolate (R02289, EC 2.1.1.258). Catalysed by 5-methyltetrahydrofolate corrinoid/iron sulfur protein methyltransferase: Amet_2027, Amet_2085, Amet_2092. Then: Acetyl-CoA + Co(I) corrinoid protein + H+ <=> CO + Methyl-Co(III) corrinoid protein + CoA (R08433, EC 2.3.1.169). Catalysed by acetyl-CoA synthase: Amet_2028. Alternatively: Tetrahydrofolate + Acetyl-CoA <=> 5-Methyltetrahydrofolate + CoA + CO (R10243, EC 2.1.1.258, 2.3.1.169). Catalysed by acetyl-CoA decarbonylase/synthase, CODH/ACS complex subunit delta: Amet_2025; acetyl-CoA decarbonylase/synthase, CODH/ACS complex subunit gamma: Amet_2026; acetyl-CoA synthase: Amet_2028; 5-methyltetrahydrofolate corrinoid/iron sulfur protein methyltransferase: Amet_2027, Amet_2085, Amet_2092.

Reaction sequence 46 (genes listed for only part of it):
Step 1: L-Glutamyl-tRNA(Glu) <=> (S)-4-Amino-5-oxopentanoate. L-Glutamyl-tRNA(Glu) + NADPH + H+ <=> (S)-4-Amino-5-oxopentanoate + tRNA(Glu) + NADP+ (R04109, EC 1.2.1.70). Catalysed by glutamyl-tRNA reductase: Amet_0058.
Step 2: (S)-4-Amino-5-oxopentanoate <=> 5-Aminolevulinate. 5-Aminolevulinate <=> (S)-4-Amino-5-oxopentanoate (R02272, EC 5.4.3.8). Catalysed by glutamate-1-semialdehyde 2,1-aminomutase: Amet_0063.
Step 3: 5-Aminolevulinate <=> Porphobilinogen. 2 5-Aminolevulinate <=> Porphobilinogen + 2 H2O (R00036, EC 4.2.1.24). Catalysed by porphobilinogen synthase: Amet_0062.
Step 4: Porphobilinogen <=> Hydroxymethylbilane. 4 Porphobilinogen + H2O <=> Hydroxymethylbilane + 4 Ammonia (R00084, EC 2.5.1.61). Catalysed by hydroxymethylbilane synthase: Amet_0060.
Step 5: Hydroxymethylbilane <=> Uroporphyrinogen III. Hydroxymethylbilane <=> Uroporphyrinogen III + H2O (R03165, EC 4.2.1.75). Catalysed by uroporphyrinogen III methyltransferase / synthase: Amet_0061.
Step 6: Uroporphyrinogen III <=> Precorrin 2. Reaction R03194 (Amet_0061), as in step 1 of reaction sequence 2.
Step 7: Precorrin 2 <=> Sirohydrochlorin. Reaction R03947 (Amet_0059), as in step 2 of reaction sequence 2.
Step 8: Sirohydrochlorin <=> Siroheme. Reaction R02864. No gene is listed for this step.

Reaction sequence 47 (genes listed for only part of it):
Step 1: Uroporphyrinogen III <=> Precorrin 2. Reaction R03194 (Amet_0061), as in step 1 of reaction sequence 2.
Step 2: Precorrin 2 <=> Precorrin 3A. S-Adenosyl-L-methionine + Precorrin 2 <=> S-Adenosyl-L-homocysteine + Precorrin 3A + H+ (R03948, EC 2.1.1.130). Catalysed by precorrin-2/cobalt-factor-2 C20-methyltransferase: Amet_0073.
Step 3: Precorrin 3A <=> Precorrin 3B. Reaction R05217. No gene is listed for this step.
Step 4: Precorrin 3B <=> Precorrin 4. S-Adenosyl-L-methionine + Precorrin 3B <=> S-Adenosyl-L-homocysteine + Precorrin 4 (R05180, EC 2.1.1.131). Catalysed by precorrin-3B C17-methyltransferase / cobalt-factor III methyltransferase: Amet_0076.
Step 5: Precorrin 4 <=> Precorrin 5. S-Adenosyl-L-methionine + Precorrin 4 <=> S-Adenosyl-L-homocysteine + Precorrin 5 (R05181, EC 2.1.1.133). Catalysed by precorrin-4/cobalt-precorrin-4 C11-methyltransferase: Amet_0074.
Step 6: Precorrin 5 <=> Precorrin 6X. Reaction R05219. No gene is listed for this step.
Step 7: Precorrin 6X <=> Precorrin 6Y. Precorrin 6Y + NADP+ <=> Precorrin 6X + NADPH + H+ (R05150, EC 1.3.1.54). Catalysed by precorrin-6A/cobalt-precorrin-6A reductase: Amet_0077.
Step 8: Precorrin 6Y <=> Precorrin 8X. Reaction R05149. No gene is listed for this step.
Step 9: Precorrin 8X <=> Hydrogenobyrinate (R05177, EC 5.4.99.61). Catalysed by precorrin-8X/cobalt-precorrin-8 methylmutase: Amet_0069.
Step 10: Hydrogenobyrinate <=> Hydrogenobyrinate a,c diamide. Hydrogenobyrinate + 2 L-Glutamine + 2 ATP + 2 H2O <=> Hydrogenobyrinate a,c diamide + 2 Orthophosphate + 2 L-Glutamate + 2 ADP (R05224, EC 6.3.5.9). Catalysed by cobyrinic acid a,c-diamide synthase: Amet_0065.
Step 11: Hydrogenobyrinate a,c diamide <=> Cob(II)yrinate a,c diamide. Reaction R05227. No gene is listed for this step.

Reaction sequence 48 (genes listed for only part of it):
Step 1: Phosphoenolpyruvate + D-Erythrose 4-phosphate <=> 2-Dehydro-3-deoxy-D-arabino-heptonate 7-phosphate. Phosphoenolpyruvate + D-Erythrose 4-phosphate + H2O <=> 2-Dehydro-3-deoxy-D-arabino-heptonate 7-phosphate + Orthophosphate (R01826, EC 2.5.1.54). Catalysed by 3-deoxy-7-phosphoheptulonate synthase: Amet_0644, Amet_2164.
Step 2: 2-Dehydro-3-deoxy-D-arabino-heptonate 7-phosphate <=> 3-Dehydroquinate. 2-Dehydro-3-deoxy-D-arabino-heptonate 7-phosphate <=> 3-Dehydroquinate + Orthophosphate (R03083, EC 4.2.3.4). Catalysed by 3-dehydroquinate synthase: Amet_0650.
Step 3: 3-Dehydroquinate <=> 3-Dehydroshikimate. 3-Dehydroquinate <=> 3-Dehydroshikimate + H2O (R03084, EC 4.2.1.10). Catalysed by 3-dehydroquinate dehydratase II: Amet_1074.
Step 4: 3-Dehydroshikimate <=> Shikimate. Reaction R02413. No gene is listed for this step.
Step 5: Shikimate <=> Shikimate 3-phosphate. ATP + Shikimate <=> ADP + Shikimate 3-phosphate (R02412, EC 2.7.1.71). Catalysed by shikimate kinase: Amet_0651.
Step 6: Shikimate 3-phosphate <=> 5-O-(1-Carboxyvinyl)-3-phosphoshikimate. Phosphoenolpyruvate + Shikimate 3-phosphate <=> Orthophosphate + 5-O-(1-Carboxyvinyl)-3-phosphoshikimate (R03460, EC 2.5.1.19). Catalysed by 3-phosphoshikimate 1-carboxyvinyltransferase: Amet_0647.
Step 7: 5-O-(1-Carboxyvinyl)-3-phosphoshikimate <=> Chorismate. 5-O-(1-Carboxyvinyl)-3-phosphoshikimate <=> Chorismate + Orthophosphate (R01714, EC 4.2.3.5). Catalysed by chorismate synthase: Amet_0649.

Reaction sequence 49 (genes listed for only part of it):
Step 1: Malonyl-[acyl-carrier protein] <=> Malonyl-[acp] methyl ester. Reaction R09543. No gene is listed for this step.
Step 2: Malonyl-[acp] methyl ester <=> 3-Ketoglutaryl-[acp] methyl ester. Malonyl-[acp] methyl ester + Malonyl-[acyl-carrier protein] <=> 3-Ketoglutaryl-[acp] methyl ester + CO2 + Acyl-carrier protein (R10115, EC 2.3.1.179). Catalysed by 3-oxoacyl-[acyl-carrier-protein] synthase II: Amet_2753.
Step 3: 3-Ketoglutaryl-[acp] methyl ester <=> 3-Hydroxyglutaryl-[acp] methyl ester. 3-Ketoglutaryl-[acp] methyl ester + NADPH + H+ <=> 3-Hydroxyglutaryl-[acp] methyl ester + NADP+ (R10116, EC 1.1.1.100). Catalysed by 3-oxoacyl-[acyl-carrier protein] reductase: Amet_2755, Amet_4631.
Step 4: 3-Hydroxyglutaryl-[acp] methyl ester <=> Enoylglutaryl-[acp] methyl ester. 3-Hydroxyglutaryl-[acp] methyl ester <=> Enoylglutaryl-[acp] methyl ester + H2O (R10117, EC 4.2.1.59). Catalysed by 3-hydroxyacyl-[acyl-carrier-protein] dehydratase: Amet_0372.
Step 5: Enoylglutaryl-[acp] methyl ester <=> Glutaryl-[acp] methyl ester. Reaction R10118. No gene is listed for this step.
Step 6: Glutaryl-[acp] methyl ester <=> 3-Ketopimeloyl-[acp] methyl ester. Glutaryl-[acp] methyl ester + Malonyl-[acyl-carrier protein] <=> 3-Ketopimeloyl-[acp] methyl ester + CO2 + Acyl-carrier protein (R10119, EC 2.3.1.179). Catalysed by 3-oxoacyl-[acyl-carrier-protein] synthase II: Amet_2753.
Step 7: 3-Ketopimeloyl-[acp] methyl ester <=> 3-Hydroxypimeloyl-[acp] methyl ester. 3-Ketopimeloyl-[acp] methyl ester + NADPH + H+ <=> 3-Hydroxypimeloyl-[acp] methyl ester + NADP+ (R10120, EC 1.1.1.100). Catalysed by 3-oxoacyl-[acyl-carrier protein] reductase: Amet_2755, Amet_4631.
Step 8: 3-Hydroxypimeloyl-[acp] methyl ester <=> Enoylpimeloyl-[acp] methyl ester. 3-Hydroxypimeloyl-[acp] methyl ester <=> Enoylpimeloyl-[acp] methyl ester + H2O (R10121, EC 4.2.1.59). Catalysed by 3-hydroxyacyl-[acyl-carrier-protein] dehydratase: Amet_0372.
Step 9: Enoylpimeloyl-[acp] methyl ester <=> Pimeloyl-[acyl-carrier protein] methyl ester. Reaction R10122. No gene is listed for this step.
Step 10: Pimeloyl-[acyl-carrier protein] methyl ester <=> Pimeloyl-[acyl-carrier protein]. Reaction R09725. No gene is listed for this step.

Reaction sequence 50 (genes listed for only part of it):
Step 1: IMP <=> Xanthosine 5'-phosphate. IMP + NAD+ + H2O <=> Xanthosine 5'-phosphate + NADH + H+ (R01130, EC 1.1.1.205). Catalysed by IMP dehydrogenase: Amet_0909.
Step 2: Xanthosine 5'-phosphate <=> GMP. ATP + Xanthosine 5'-phosphate + Ammonia <=> AMP + Diphosphate + GMP (R01230, EC 6.3.5.2). Catalysed by GMP synthase (glutamine-hydrolysing): Amet_0454, Amet_0910. Alternatively: ATP + Xanthosine 5'-phosphate + L-Glutamine + H2O <=> AMP + Diphosphate + GMP + L-Glutamate (R01231, EC 6.3.5.2). Catalysed by GMP synthase (glutamine-hydrolysing): Amet_0454, Amet_0910.
Step 3: GMP <=> GDP. ATP + GMP <=> ADP + GDP (R00332, EC 2.7.4.8). Catalysed by guanylate kinase: Amet_2790.
Step 4: GDP <=> GTP. Reaction R00330. No gene is listed for this step.

Reaction sequence 51 (genes listed for only part of it):
Step 1: GTP <=> (8S)-3',8-Cyclo-7,8-dihydroguanosine 5'-triphosphate. GTP + S-Adenosyl-L-methionine + Reduced acceptor <=> (8S)-3',8-Cyclo-7,8-dihydroguanosine 5'-triphosphate + 5'-Deoxyadenosine + L-Methionine + Acceptor (R09394, EC 4.1.99.22). Catalysed by GTP 3',8-cyclase: Amet_4096.
Step 2: (8S)-3',8-Cyclo-7,8-dihydroguanosine 5'-triphosphate <=> Precursor Z. (8S)-3',8-Cyclo-7,8-dihydroguanosine 5'-triphosphate + H2O <=> Precursor Z + Diphosphate (R11372, EC 4.6.1.17). Catalysed by cyclic pyranopterin monophosphate synthase: Amet_2207.
Step 3: Precursor Z <=> Molybdopterin. Reaction R09395. No gene is listed for this step.
Step 4: Molybdopterin <=> Adenylated molybdopterin. ATP + Molybdopterin <=> Diphosphate + Adenylated molybdopterin (R09726, EC 2.7.7.75). Catalysed by molybdopterin adenylyltransferase: Amet_2208.
Step 5: Adenylated molybdopterin <=> Molybdoenzyme molybdenum cofactor. Adenylated molybdopterin + Molybdate <=> Molybdoenzyme molybdenum cofactor + AMP + H2O (R09735, EC 2.10.1.1). Catalysed by molybdopterin molybdotransferase: Amet_0996, Amet_3168, Amet_3169.

Reaction sequence 52 (genes listed for only part of it):
Step 1: AMP <=> IMP. Reaction R00181. No gene is listed for this step.
Step 2: IMP <=> Inosine. IMP + H2O <=> Inosine + Orthophosphate (R01126, EC 3.1.3.5). Catalysed by 5'-nucleotidase: Amet_1732; 5'/3'-nucleotidase: Amet_2636; 2',3'-cyclic-nucleotide 2'-phosphodiesterase / 3'-nucleotidase / 5'-nucleotidase: Amet_0542, Amet_3609; 5'-nucleotidase / UDP-sugar diphosphatase: Amet_3610.
Step 3: From the substrate of step 1: AMP <=> Adenosine. AMP + H2O <=> Adenosine + Orthophosphate (R00183, EC 3.1.3.5). Catalysed by 5'-nucleotidase: Amet_1732; 5'/3'-nucleotidase: Amet_2636; 2',3'-cyclic-nucleotide 2'-phosphodiesterase / 3'-nucleotidase / 5'-nucleotidase: Amet_0542, Amet_3609; 5'-nucleotidase / UDP-sugar diphosphatase: Amet_3610.
Step 4: Adenosine <=> Inosine. Adenosine + H2O <=> Inosine + Ammonia (R01560, EC 3.5.4.4). Catalysed by purine-nucleoside/S-methyl-5'-thioadenosine phosphorylase / adenosine deaminase: Amet_2867.
Step 5: Inosine <=> Hypoxanthine. Inosine + Orthophosphate <=> Hypoxanthine + alpha-D-Ribose 1-phosphate (R01863, EC 2.4.2.1). Catalysed by purine-nucleoside phosphorylase: Amet_2525, Amet_2526; purine-nucleoside phosphorylase: Amet_4228; purine-nucleoside/S-methyl-5'-thioadenosine phosphorylase / adenosine deaminase: Amet_2867.
Step 6: Hypoxanthine <=> Xanthine. Reaction R01768 or R01769. No gene is listed for this step.
Step 7: Xanthine <=> Urate. Reaction R02103 or R02107. No gene is listed for this step.

Reaction sequence 53:
Step 1: Chorismate <=> Prephenate (R01715, EC 5.4.99.5). Catalysed by chorismate mutase: Amet_0565.
Step 2: Prephenate <=> Phenylpyruvate. Prephenate <=> Phenylpyruvate + H2O + CO2 (R01373, EC 4.2.1.51). Catalysed by prephenate dehydratase: Amet_0648.
Step 3: Phenylpyruvate <=> L-Phenylalanine. L-Phenylalanine + 2-Oxoglutarate <=> Phenylpyruvate + L-Glutamate (R00694, EC 2.6.1.1, 2.6.1.9). Catalysed by aspartate aminotransferase: Amet_0504, Amet_2618, Amet_2653; histidinol-phosphate aminotransferase: Amet_0573, Amet_4516.

Reaction sequence 54:
Step 1: Chorismate <=> Prephenate. Reaction R01715 (Amet_0565), as in step 1 of reaction sequence 53.
Step 2: Prephenate <=> 3-(4-Hydroxyphenyl)pyruvate. Prephenate + NAD+ <=> 3-(4-Hydroxyphenyl)pyruvate + CO2 + NADH + H+ (R01728, EC 1.3.1.12). Catalysed by prephenate dehydrogenase: Amet_0646.
Step 3: 3-(4-Hydroxyphenyl)pyruvate <=> L-Tyrosine. L-Tyrosine + 2-Oxoglutarate <=> 3-(4-Hydroxyphenyl)pyruvate + L-Glutamate (R00734, EC 2.6.1.1, 2.6.1.9). Catalysed by aspartate aminotransferase: Amet_0504, Amet_2618, Amet_2653; histidinol-phosphate aminotransferase: Amet_0573, Amet_4516.

Reaction sequence 55 (genes listed for only part of it):
Step 1: L-Glutamate <=> 4-Aminobutanoate. Reaction R00261. No gene is listed for this step.
Step 2: 4-Aminobutanoate <=> Succinate semialdehyde. 4-Aminobutanoate + 2-Oxoglutarate <=> Succinate semialdehyde + L-Glutamate (R01648, EC 2.6.1.19). Catalysed by 4-aminobutyrate aminotransferase: Amet_0510; 4-aminobutyrate aminotransferase / (S)-3-amino-2-methylpropionate transaminase / 5-aminovalerate transaminase: Amet_0697.
Step 3: Succinate semialdehyde <=> Succinate. Succinate semialdehyde + NAD+ + H2O <=> Succinate + NADH + H+ (R00713, EC 1.2.1.16). Catalysed by succinate-semialdehyde dehydrogenase / glutarate-semialdehyde dehydrogenase: Amet_4338. Alternatively: Succinate semialdehyde + NADP+ + H2O <=> Succinate + NADPH + H+ (R00714, EC 1.2.1.16, 1.2.1.79). Catalysed by succinate-semialdehyde dehydrogenase / glutarate-semialdehyde dehydrogenase: Amet_4338.

Reaction sequence 56:
Step 1: Dimethylallyl diphosphate + Isopentenyl diphosphate <=> Geranyl diphosphate. Dimethylallyl diphosphate + Isopentenyl diphosphate <=> Diphosphate + Geranyl diphosphate (R01658, EC 2.5.1.1). Catalysed by geranylgeranyl diphosphate synthase, type II: Amet_2505.
Step 2: Geranyl diphosphate + Isopentenyl diphosphate <=> trans,trans-Farnesyl diphosphate. Geranyl diphosphate + Isopentenyl diphosphate <=> Diphosphate + trans,trans-Farnesyl diphosphate (R02003, EC 2.5.1.10). Catalysed by geranylgeranyl diphosphate synthase, type II: Amet_2505.
Step 3: trans,trans-Farnesyl diphosphate + Isopentenyl diphosphate <=> Geranylgeranyl diphosphate. trans,trans-Farnesyl diphosphate + Isopentenyl diphosphate <=> Diphosphate + Geranylgeranyl diphosphate (R02061, EC 2.5.1.29). Catalysed by geranylgeranyl diphosphate synthase, type II: Amet_2505.

Reaction sequence 57 (genes listed for only part of it):
Step 1: IMP <=> N6-(1,2-Dicarboxyethyl)-AMP. GTP + IMP + L-Aspartate <=> GDP + Orthophosphate + N6-(1,2-Dicarboxyethyl)-AMP (R01135, EC 6.3.4.4). Catalysed by adenylosuccinate synthase: Amet_4765.
Step 2: N6-(1,2-Dicarboxyethyl)-AMP <=> AMP. N6-(1,2-Dicarboxyethyl)-AMP <=> Fumarate + AMP (R01083, EC 4.3.2.2). Catalysed by adenylosuccinate lyase: Amet_2652.
Step 3: AMP <=> ADP. ATP + AMP <=> 2 ADP (R00127, EC 2.7.4.3). Catalysed by adenylate kinase: Amet_4457.
Step 4: ADP <=> ATP. Reaction R00331. No gene is listed for this step.

Reaction sequence 58 (genes listed for only part of it):
Step 1: UMP <=> UDP. ATP + UMP <=> ADP + UDP (R00158, EC 2.7.4.22). Catalysed by uridylate kinase: Amet_2687.
Step 2: UDP <=> UTP. Reaction R00156. No gene is listed for this step.
Step 3: UTP <=> CTP. ATP + UTP + Ammonia <=> ADP + Orthophosphate + CTP (R00571, EC 6.3.4.2). Catalysed by CTP synthase: Amet_0183. Alternatively: ATP + UTP + L-Glutamine + H2O <=> ADP + Orthophosphate + CTP + L-Glutamate (R00573, EC 6.3.4.2). Catalysed by CTP synthase: Amet_0183.
Step 4: CTP <=> CDP. Reaction R00570. No gene is listed for this step.

Reaction sequence 59 (genes listed for only part of it):
Step 1: Sulfate <=> Adenylyl sulfate. ATP + Sulfate <=> Diphosphate + Adenylyl sulfate (R00529, EC 2.7.7.4). Catalysed by bifunctional enzyme CysN/CysC: Amet_3492; sulfate adenylyltransferase subunit 2: Amet_3493.
Step 2: Adenylyl sulfate <=> 3'-Phosphoadenylyl sulfate. ATP + Adenylyl sulfate <=> ADP + 3'-Phosphoadenylyl sulfate (R00509, EC 2.7.1.25). Catalysed by adenylylsulfate kinase: Amet_3496; bifunctional enzyme CysN/CysC: Amet_3492.
Step 3: 3'-Phosphoadenylyl sulfate <=> Sulfite. Reaction R02021. No gene is listed for this step.
Step 4: Sulfite <=> Hydrogen sulfide. Hydrogen sulfide + 6 Oxidized ferredoxin + 3 H2O <=> Sulfite + 6 Reduced ferredoxin + 6 H+ (R00859, EC 1.8.7.1). Catalysed by sulfite reductase (ferredoxin): Amet_3499.

Reaction sequence 60 (genes listed for only part of it):
Step 1: Pyruvate <=> (R)-2-Methylmalate. Reaction R07399. No gene is listed for this step.

Name of this pathway: Metabolic pathways - Alkaliphilus metalliredigens
KEGG pathway amt01100
